A KEGG organism pathway
Organism: Thermococcus sp. 4557 (Prokaryotes > Archaea > Methanobacteriota > Thermococcus)
Genes are placed on KEGG's reference pathway by orthology. The organism may not use every step.

Interactions and regulation (reference wiring, genes placed by orthology)
* Key: -> activation, -| inhibition, => induced expression, =| repressed expression, --- binding, -+- dissociation, ..> indirect effect, -/- lost interaction, ... state change.
* molybdopterin converting factor/GQS_07305 [moaD] --- GQS_07310 [moeB]
* molybdopterin converting factor/GQS_07305 [moaD] -> GQS_07320 [MOCS2B]

Genes
* GQS_07320: molybdopterin converting factor, subunit 2 [K03635; EC 2.8.1.12]
* moaA (GQS_08535): molybdenum cofactor biosynthesis protein [K03639; EC 4.1.99.22]
* molybdopterin converting factor (GQS_00990): (moaD) [K03636]
* GQS_07305: molybdopterin converting factor, subunit 1 [K03636]
* GQS_07310: hypothetical protein [K21029; EC 2.7.7.80]
* GQS_01335: putative molybdenum cofactor biosynthesis protein MoaC [K03637; EC 4.6.1.17]
* GQS_01485: molybdenum cofactor biosynthesis protein [K03638; EC 2.7.7.75]
* GQS_10420: thiamine biosynthesis protein ThiI [K03151; EC 2.8.1.4]
* GQS_10430: hypothetical protein [K03151; EC 2.8.1.4]
* GQS_04010: sulfur carrier protein ThiS [K03154]

This pathway is Sulfur relay system - Thermococcus sp. 4557.
KEGG pathway the04122
Class: Genetic Information Processing > Folding, sorting and degradation
